Tyrosine metabolism in Methylocella silvestris (strain BL2 / DSM 15510 / NCIMB 13906)
Subsystem of Path2Models BMID000000141260, a genome-scale metabolic model of Methylocella silvestris (strain BL2 / DSM 15510 / NCIMB 13906). It holds 18 reactions and 12 genes.
The model assigns no subsystems; reactions are grouped by the KEGG pathway of their KEGG reaction, so a group may be only a fragment of its pathway. Arrows are two-way because the pipeline did not curate directions.

reaction | equation | compartment | EC | gene rule | PMID
Succinate-semialdehyde:NADP+ oxidoreductase | 2 H(+) + succinate(2-) + NADPH ⇌ 4-oxobutanoate + H2O + NADP(+) | intracellular | 1.2.1.16, 1.2.1.79 | Msil_1706 | -
Succinate-semialdehyde:NAD+ oxidoreductase | 2 H(+) + NADH(2-) + succinate(2-) ⇌ 4-oxobutanoate + H2O + NAD(+) | intracellular | 1.2.1.16, 1.2.1.24 | Msil_1706 | -
3,4-dihydroxyphenylethyleneglycol:NAD+ oxidoreductase | 3,4-dihydroxyphenylethyleneglycol + NAD(+) ⇌ H(+) + NADH(2-) + 3,4-dihydroxymandelaldehyde | intracellular | 1.1.1.1 | Msil_1821 or Msil_2439 | -
4-[(1R)-2-Amino-1-hydroxyethyl]-1,2-benzenediol:oxygen oxidoreductase(deaminating)(flavin-containing) | H(+) + H2O + dioxygen + noradrenaline ⇌ H(+) + NH4(+) + 3,4-dihydroxymandelaldehyde + hydrogen peroxide | intracellular | 1.4.3.4 | Msil_0744 or Msil_1737 | -
4-[(1R)-1-Hydroxy-2-(methylamino)ethyl]-1,2-benzenediol:oxygen oxidoreductase(deaminating)(flavin-containing) | H2O + R-adrenaline + dioxygen ⇌ 3,4-dihydroxymandelaldehyde + hydrogen peroxide + methylammonium | intracellular | 1.4.3.4 | Msil_0744 or Msil_1737 | -
L-Metanephrine:oxygen oxidoreductase (deaminating) (flavin-containing) | H(+) + H2O + dioxygen + Metanephrine ⇌ H(+) + 3-methoxy-4-hydroxyphenylglycolaldehyde + hydrogen peroxide + methylammonium | intracellular | 1.4.3.4 | Msil_0744 or Msil_1737 | -
L-Normetanephrine:oxygen oxidoreductase (deaminating) (copper-containing) | H2O + dioxygen + L-Normetanephrine ⇌ NH4(+) + 3-methoxy-4-hydroxyphenylglycolaldehyde + hydrogen peroxide | intracellular | 1.4.3.4 | Msil_0744 or Msil_1737 | -
4-(2-Aminoethyl)-1,2-benzenediol:oxygen oxidoreductase(deaminating)(flavin-containing) | H2O + dopamine + dioxygen ⇌ 3,4-dihydroxyphenylacetaldehyde + NH4(+) + hydrogen peroxide | intracellular | 1.4.3.21, 1.4.3.4, 1.4.3.6, 1.4.9.2 | Msil_0744 or Msil_1737 | -
3-Methoxytyramine:oxygen oxidoreductase (deaminating) (copper-containing) | H2O + 3-methoxytyramine + dioxygen ⇌ NH4(+) + hydrogen peroxide + (4-hydroxy-3-methoxyphenyl)acetaldehyde | intracellular | 1.4.3.4 | Msil_0744 or Msil_1737 | -
Tyramine:oxygen oxidoreductase(deaminating)(flavin-containing) | H2O + dioxygen + tyramine ⇌ NH4(+) + hydrogen peroxide + (4-hydroxyphenyl)acetaldehyde | intracellular | 1.4.3.21, 1.4.3.22, 1.4.3.4, 1.4.3.6, 1.4.9.2 | Msil_0744 or Msil_1737 | -
4-Hydroxyphenylethanol:NAD+ oxidoreductase | H(+) + NADH(2-) + (4-hydroxyphenyl)acetaldehyde ⇌ 2-(4-hydroxyphenyl)ethanol + NAD(+) | intracellular | 1.1.1.1, 1.1.1.90 | Msil_3430 | -
L-Tyrosine:oxygen oxidoreductase (deaminating) | H(+) + H2O + dioxygen + L-tyrosine zwitterion ⇌ H(+) + NH4(+) + 3-(4-hydroxyphenyl)pyruvate + hydrogen peroxide | intracellular | 1.4.3.2 | Msil_1208 or Msil_2961 | -
L-tyrosine:2-oxoglutarate aminotransferase | 2-oxoglutarate + L-tyrosine zwitterion ⇌ 3-(4-hydroxyphenyl)pyruvate + L-glutamate | intracellular | 2.6.1.1, 2.6.1.5, 2.6.1.57, 2.6.1.9 | Msil_2961 or Msil_1208 | -
L-tyrosine:pyruvate aminotransferase | pyruvate + L-tyrosine zwitterion ⇌ 3-(4-hydroxyphenyl)pyruvate + L-alanine zwitterion | intracellular | 2.6.1.58 | Msil_1208 or Msil_2961 | -
4-Hydroxyphenylpyruvate:oxygen oxidoreductase (hydroxylating,decarboxylating) | CO(2) + homogentisate ⇌ 3-(4-hydroxyphenyl)pyruvate + dioxygen | intracellular | 1.13.11.27 | - | -
Homogentisate:oxygen 1,2-oxidoreductase (decyclizing) | H(+) + 4-maleylacetoacetate ⇌ homogentisate + dioxygen | intracellular | 1.13.11.5 | - | -
4-Maleylacetoacetate cis-trans-isomerase | 4-maleylacetoacetate ⇌ 4-fumarylacetoacetate(2-) | intracellular | 5.2.1.2 | - | -
4-fumarylacetoacetate fumarylhydrolase | H2O + 4-fumarylacetoacetate(2-) ⇌ H(+) + acetoacetate + fumarate(2-) | intracellular | 3.7.1.2 | MetaCyc_GCND_896_MONOMER or MetaCyc_GCND_1129_MONOMER or MetaCyc_GCND_3211_MONOMER or MetaCyc_GCND_3451_MONOMER | -

Genes: Msil_1706, Msil_0744, Msil_1737, Msil_1821, Msil_2439, Msil_2961, Msil_1208, Msil_3430, MetaCyc_GCND_896_MONOMER, MetaCyc_GCND_1129_MONOMER, MetaCyc_GCND_3211_MONOMER, MetaCyc_GCND_3451_MONOMER